Carbon fixation in photosynthetic organisms in Bacillus cereus (strain AH187)
Subsystem of Path2Models BMID000000141172, a genome-scale metabolic model of Bacillus cereus (strain AH187). It holds 20 reactions and 39 genes.
The model assigns no subsystems; reactions are grouped by the KEGG pathway of their KEGG reaction, so a group may be only a fragment of its pathway. Arrows are two-way because the pipeline did not curate directions.

1. D-fructose-1,6-bisphosphate D-glyceraldehyde-3-phosphate-lyase (glycerone-phosphate-forming) (MNXR2184_i), EC 4.1.2.13
   D-fructofuranose 1,6-bisphosphate(4-) <-> D-glyceraldehyde 3-phosphate + glycerone phosphate  (intracellular)
   Genes: BCAH187_A5513 or MetaCyc_GHXM_2971_MONOMER or MetaCyc_GHXM_5437_MONOMER

2. D-glyceraldehyde-3-phosphate:NAD+ oxidoreductase (phosphorylating) (MNXR2549_i), EC 1.2.1.12, 1.2.1.13, 1.2.1.59
   H(+) + NADH(2-) + 3-phosphonato-D-glyceroyl phosphate(4-) <-> D-glyceraldehyde 3-phosphate + NAD(+) + phosphate  (intracellular)
   Genes: BCAH187_A4708 or BCAH187_A5288 or MetaCyc_GHXM_4639_MONOMER or MetaCyc_GHXM_5213_MONOMER

3. D-glyceraldehyde-3-phosphate aldose-ketose-isomerase (MNXR5115_i), EC 5.3.1.1
   glycerone phosphate <-> D-glyceraldehyde 3-phosphate  (intracellular)
   Genes: BCAH187_A5286 or MetaCyc_GHXM_5211_MONOMER

4. Sedoheptulose-7-phosphate:D-glyceraldehyde-3-phosphate glycolaldehyde transferase (MNXR56324_i), EC 2.2.1.1
   sedoheptulose 7-phosphate(2-) + D-glyceraldehyde 3-phosphate <-> D-xylulose 5-phosphate(2-) + D-ribose 5-phosphate  (intracellular)
   Genes: BCAH187_A3413 or BCAH187_A3742 or MetaCyc_GHXM_3359_MONOMER or MetaCyc_GHXM_3687_MONOMER

5. D-ribose-5-phosphate aldose-ketose-isomerase (MNXR55894_i), EC 5.3.1.20, 5.3.1.6
   D-ribulose 5-phosphate(2-) <-> D-ribose 5-phosphate  (intracellular)
   Genes: BCAH187_A2843 or BCAH187_A5496 or MetaCyc_GHXM_5420_MONOMER or MetaCyc_GHXM_2793_MONOMER

6. D-Ribulose-5-phosphate 3-epimerase (MNXR4653_i), EC 5.1.3.1
   D-xylulose 5-phosphate(2-) <-> D-ribulose 5-phosphate(2-)  (intracellular)
   Genes: BCAH187_A3908 or MetaCyc_GHXM_3851_MONOMER

7. D-Fructose 6-phosphate:D-glyceraldehyde-3-phosphate glycolaldehyde transferase (MNXR35646_i), EC 2.2.1.1
   D-xylulose 5-phosphate(2-) + D-erythrose 4-phosphate(2-) <-> D-glyceraldehyde 3-phosphate + beta-D-fructofuranose 6-phosphate(2-)  (intracellular)
   Genes: BCAH187_A3413 or BCAH187_A3742 or MetaCyc_GHXM_3359_MONOMER or MetaCyc_GHXM_3687_MONOMER

8. D-glyceraldehyde-3-phosphate:NADP+ oxidoreductase (phosphorylating) (MNXR2550_i), EC 1.2.1.13, 1.2.1.59
   H(+) + 3-phosphonato-D-glyceroyl phosphate(4-) + NADPH <-> NADP(+) + D-glyceraldehyde 3-phosphate + phosphate  (intracellular)
   Genes: BCAH187_A4708 or BCAH187_A5288 or MetaCyc_GHXM_4639_MONOMER or MetaCyc_GHXM_5213_MONOMER

9. D-Xylulose 5-phosphate D-glyceraldehyde-3-phosphate-lyase (adding phosphate; acetyl-phosphate-forming) (MNXR5894_i), EC 4.1.2.22, 4.1.2.9
   H2O + acetyl phosphate(2-) + D-glyceraldehyde 3-phosphate <-> D-xylulose 5-phosphate(2-) + phosphate  (intracellular)

10. (S)-malate:NADP+ oxidoreductase (MNXR3468_i), EC 1.1.1.299, 1.1.1.82
   H(+) + oxaloacetate + NADPH <-> NADP(+) + (S)-malate  (intracellular)
   Genes: BCAH187_A4718 or MetaCyc_GHXM_4660_MONOMER

11. (S)-malate:NAD+ oxidoreductase (MNXR3464_i), EC 1.1.1.299, 1.1.1.37, 1.1.1.38
   H(+) + NADH(2-) + oxaloacetate <-> NAD(+) + (S)-malate  (intracellular)
   Genes: BCAH187_A4718 or MetaCyc_GHXM_4649_MONOMER

12. (S)-malate:NAD+ oxidoreductase (decarboxylating) (MNXR3470_i), EC 1.1.1.38, 1.1.1.39, 1.1.1.40, 4.1.1.3
   NAD(+) + (S)-malate <-> NADH(2-) + CO(2) + pyruvate  (intracellular)
   Genes: BCAH187_A1922 or BCAH187_A4729 or MetaCyc_GHXM_4660_MONOMER or MetaCyc_GHXM_1877_MONOMER

13. ATP:oxaloacetate carboxy-lyase (transphosphorylating;phosphoenolpyruvate-forming) (MNXR4383_i), EC 4.1.1.49
   CO(2) + ADP + phosphoenolpyruvate <-> ATP + oxaloacetate  (intracellular)
   Genes: BCAH187_A4906 or MetaCyc_GHXM_4835_MONOMER

14. L-Aspartate:2-oxoglutarate aminotransferase (MNXR32641_i), EC 2.6.1.1
   oxaloacetate + L-glutamate <-> 2-oxoglutarate + L-aspartate(1-)  (intracellular)
   Genes: BCAH187_A1712 or MetaCyc_GHXM_2898_MONOMER or MetaCyc_GHXM_1670_MONOMER

15. L-Alanine:2-oxoglutarate aminotransferase (MNXR32635_i), EC 2.6.1.2
   pyruvate + L-glutamate <-> 2-oxoglutarate + L-alanine zwitterion  (intracellular)
   Genes: BCAH187_A0720 or BCAH187_A4752 or BCAH187_A1712

16. phosphate:oxaloacetate carboxy-lyase (adding phosphate;phosphoenolpyruvate-forming) (MNXR4381_i), EC 4.1.1.31
   H(+) + oxaloacetate + phosphate <-> CO(2) + H2O + phosphoenolpyruvate  (intracellular)
   Genes: BCAH187_A4906

17. (S)-Malate:NADP+ oxidoreductase(oxaloacetate-decarboxylating) (MNXR3471_i), EC 1.1.1.38, 1.1.1.39, 1.1.1.40, 4.1.1.3
   CO(2) + pyruvate + NADPH <-> NADP(+) + (S)-malate  (intracellular)
   Genes: MetaCyc_GHXM_4660_MONOMER

18. D-Fructose-1,6-bisphosphate 1-phosphohydrolase (MNXR39683_i), EC 3.1.3.11
   H2O + D-fructofuranose 1,6-bisphosphate(4-) <-> beta-D-fructofuranose 6-phosphate(2-) + phosphate  (intracellular)
   Genes: BCAH187_A5104 or BCAH187_A5511 or BCAH187_A4725 or MetaCyc_GHXM_5031_MONOMER or MetaCyc_GHXM_5435_MONOMER

19. Sedoheptulose 1,7-bisphosphate D-glyceraldehyde-3-phosphate-lyase (MNXR2186_i), EC 4.1.2.-, 4.1.2.13
   D-erythrose 4-phosphate(2-) + glycerone phosphate <-> sedoheptulose 1,7-bisphosphate(4-)  (intracellular)
   Genes: BCAH187_A5513

20. ATP:3-phospho-D-glycerate 1-phosphotransferase (MNXR4189_i), EC 2.7.2.3
   3-phosphonato-D-glyceroyl phosphate(4-) + ADP <-> 3-phospho-D-glycerate + ATP  (intracellular)
   Genes: BCAH187_A5287 or MetaCyc_GHXM_5212_MONOMER

Genes: BCAH187_A5513, MetaCyc_GHXM_2971_MONOMER, MetaCyc_GHXM_5437_MONOMER, BCAH187_A4708, BCAH187_A5288, MetaCyc_GHXM_4639_MONOMER, MetaCyc_GHXM_5213_MONOMER, BCAH187_A5286, MetaCyc_GHXM_5211_MONOMER, BCAH187_A5104, BCAH187_A5511, BCAH187_A4725, MetaCyc_GHXM_5031_MONOMER, MetaCyc_GHXM_5435_MONOMER, BCAH187_A5287, MetaCyc_GHXM_5212_MONOMER, BCAH187_A4906, MetaCyc_GHXM_4835_MONOMER, BCAH187_A4718, MetaCyc_GHXM_4649_MONOMER, BCAH187_A3413, BCAH187_A3742, MetaCyc_GHXM_3359_MONOMER, MetaCyc_GHXM_3687_MONOMER, BCAH187_A2843, BCAH187_A5496, MetaCyc_GHXM_5420_MONOMER, MetaCyc_GHXM_2793_MONOMER, BCAH187_A3908, MetaCyc_GHXM_3851_MONOMER, BCAH187_A1712, MetaCyc_GHXM_2898_MONOMER, MetaCyc_GHXM_1670_MONOMER, BCAH187_A1922, BCAH187_A4729, MetaCyc_GHXM_4660_MONOMER, MetaCyc_GHXM_1877_MONOMER, BCAH187_A0720, BCAH187_A4752